One subsystem of AGORA2 Pseudoflavonifractor capillosus strain ATCC 29799, a genome-scale metabolic model of Pseudoflavonifractor capillosus strain ATCC 29799, version 2.01: 122 reactions and 120 genes.
Reactions are grouped by the subsystem they have in other AGORA2 strains.

1. Demand for ATP, Cytosolic
   ATP + H2O => ADP + H+ + phosphate  (cytoplasm)

2. DNA replication
   => DNA replication  (cytoplasm)
   Genes: (411467.6.peg.10 and 411467.6.peg.1884 and 411467.6.peg.3466) or (411467.6.peg.1371 and 411467.6.peg.1542 and 411467.6.peg.1950 and 411467.6.peg.2062 and 411467.6.peg.2981 and 411467.6.peg.325 and 411467.6.peg.333 and 411467.6.peg.335 and 411467.6.peg.344 and 411467.6.peg.347) or 411467.6.peg.1403 or (411467.6.peg.1495 and 411467.6.peg.2118 and 411467.6.peg.3476) or 411467.6.peg.1517 or 411467.6.peg.1582 or (411467.6.peg.1865 and 411467.6.peg.3158) or 411467.6.peg.2131 or 411467.6.peg.2598 or 411467.6.peg.2604 or 411467.6.peg.2661 or 411467.6.peg.2667 or (411467.6.peg.2908 and 411467.6.peg.404) or 411467.6.peg.2965 or 411467.6.peg.3039 or (411467.6.peg.538 and 411467.6.peg.539)

3. Protein biosynthesis
   => Protein biosynthesis  (cytoplasm)
   Genes: 411467.6.peg.1057 and 411467.6.peg.1067 and 411467.6.peg.1355 and 411467.6.peg.141 and 411467.6.peg.142 and 411467.6.peg.1502 and 411467.6.peg.1544 and 411467.6.peg.1590 and 411467.6.peg.1640 and 411467.6.peg.1647 and 411467.6.peg.1671 and 411467.6.peg.1806 and 411467.6.peg.1807 and 411467.6.peg.1858 and 411467.6.peg.1883 and 411467.6.peg.1885 and 411467.6.peg.192 and 411467.6.peg.1925 and 411467.6.peg.223 and 411467.6.peg.2239 and 411467.6.peg.2240 and 411467.6.peg.2241 and 411467.6.peg.2242 and 411467.6.peg.2243 and 411467.6.peg.2244 and 411467.6.peg.2245 and 411467.6.peg.2246 and 411467.6.peg.2247 and 411467.6.peg.2248 and 411467.6.peg.2249 and 411467.6.peg.2250 and 411467.6.peg.2251 and 411467.6.peg.2252 and 411467.6.peg.2253 and 411467.6.peg.2254 and 411467.6.peg.2255 and 411467.6.peg.2256 and 411467.6.peg.2257 and 411467.6.peg.2259 and 411467.6.peg.2265 and 411467.6.peg.2266 and 411467.6.peg.2267 and 411467.6.peg.2268 and 411467.6.peg.2270 and 411467.6.peg.2365 and 411467.6.peg.2482 and 411467.6.peg.2484 and 411467.6.peg.2493 and 411467.6.peg.2610 and 411467.6.peg.2627 and 411467.6.peg.2628 and 411467.6.peg.2651 and 411467.6.peg.2763 and 411467.6.peg.2764 and 411467.6.peg.2765 and 411467.6.peg.2766 and 411467.6.peg.2787 and 411467.6.peg.2788 and 411467.6.peg.3000 and 411467.6.peg.3022 and 411467.6.peg.3023 and 411467.6.peg.3067 and 411467.6.peg.3071 and 411467.6.peg.312 and 411467.6.peg.3149 and 411467.6.peg.3150 and 411467.6.peg.319 and 411467.6.peg.321 and 411467.6.peg.332 and 411467.6.peg.3488 and 411467.6.peg.353 and 411467.6.peg.3596 and 411467.6.peg.608 and 411467.6.peg.610

4. RNA transcription
   => RNA transcription  (cytoplasm)
   Genes: (411467.6.peg.1319 and 411467.6.peg.1650 and 411467.6.peg.1836 and 411467.6.peg.1866 and 411467.6.peg.1975 and 411467.6.peg.2269 and 411467.6.peg.2400 and 411467.6.peg.2458 and 411467.6.peg.2630 and 411467.6.peg.2631 and 411467.6.peg.331 and 411467.6.peg.3405 and 411467.6.peg.3470 and 411467.6.peg.92) or (411467.6.peg.1319 and 411467.6.peg.1650 and 411467.6.peg.1836 and 411467.6.peg.1975 and 411467.6.peg.2269 and 411467.6.peg.2400 and 411467.6.peg.2630 and 411467.6.peg.2631 and 411467.6.peg.331 and 411467.6.peg.3470 and 411467.6.peg.92) or (411467.6.peg.1319 and 411467.6.peg.1650 and 411467.6.peg.1866 and 411467.6.peg.1975 and 411467.6.peg.2269 and 411467.6.peg.2630 and 411467.6.peg.2631 and 411467.6.peg.331 and 411467.6.peg.3405 and 411467.6.peg.3470 and 411467.6.peg.92)

Boundary reactions, cytoplasm, leaves the system: 5-deoxyribose; Sodium; cardiolipin (tetratetradecanoyl, n-C14:0); cardiolipin (tetrahexadecanoyl, n-C16:0); cardiolipin (tetraoctadecanoyl, n-C18:0); cardiolipin (14-methyl-pentadecanoyl, iso-C16); teichuronic acid (GlcA + GalNac, 45 repeating unit).

Boundary reactions, extracellular, both ways: 2-Dehydro-3-deoxy-D-gluconate; 4-Amino-5-hydroxymethyl-2-methylpyrimidine; L-cysteate(1-); Acetate; Acetaldehyde; Adenosylcobalamin; L-alanine; L-alanyl-L-aspartate; L-alanyl-L-glutamine; L-alanyl-L-glutamate; L-alanylglycine; L-alanyl-L-histidine; L-alanyl-L-leucine; L-alanyl-L-threonine; Allantoin; L-arabinose; Biotin; butanesulfonate; calcium(2+); Cob(I)alamin; Cob(II)alamin; Cadmium; cellobiose; L-cysteinylglycine; Chloride; Carbon dioxide; Co2+; chromate; cytosine; Cu2+; Gemcitabine; 2,2-Difluorodeoxyuridine; 2-deoxy-D-ribose; Ethanolamine; ethanesulfonate; Ethanol; Fe2+; Fe3+; Ferrichrome; Folate; Formate; D-Fructose; Fumarate; D-Galactose; D-glucose; L-glutamate; Glycine; Glycyl-L-asparagine; Glycyl-L-aspartate; Gly-Cys; Glycyl-L-glutamine; Glycyl-L-glutamate; Glycylleucine; Glycyl-L-methionine; Glycylphenylalanine; Glycylproline; Glycyl-L-tyrosine; proton; Water; hexanesulfonate; Hg2+; Hypoxanthine; L-isoleucine; Isethionic acid; potassium; Lactulose; Lactose; L-leucine; L-lysine; Maltose; D-Mannose; D-Methionine; L-methionine; L-methionyl-L-alanine; L-Methionine Sulfoxide; magnesium; Mn2+; 3-(n-Morpholino)Propanesulfonic Acid; methanesulfonate; Sodium; Ammonium; NMN; Nitrate; O2; Lead; L-phenylalanine; hydrogenphosphate; (R)-Pantothenate; Diphosphate; Putrescine; Pyridoxal; R406; R788 (Fostamatinib); D-ribose; Riboflavin; sulfate; Spermidine; Succinate; Sucrose; sulfoacetate; Taurine; Thiamin; Trehalose; L-tryptophan; uracil; L-valine; Xanthine; Zinc.

Boundary reactions, cytoplasm, both ways: Produced biomass; Peptidoglycan polymer (n-1 subunits); 5,6-Dimethylbenzimidazole.

Genes: 411467.6.peg.10, 411467.6.peg.1884, 411467.6.peg.3466, 411467.6.peg.1371, 411467.6.peg.1542, 411467.6.peg.1950, 411467.6.peg.2062, 411467.6.peg.2981, 411467.6.peg.325, 411467.6.peg.333, 411467.6.peg.335, 411467.6.peg.344, 411467.6.peg.347, 411467.6.peg.1403, 411467.6.peg.1495, 411467.6.peg.2118, 411467.6.peg.3476, 411467.6.peg.1517, 411467.6.peg.1582, 411467.6.peg.1865, 411467.6.peg.3158, 411467.6.peg.2131, 411467.6.peg.2598, 411467.6.peg.2604, 411467.6.peg.2661, 411467.6.peg.2667, 411467.6.peg.2908, 411467.6.peg.404, 411467.6.peg.2965, 411467.6.peg.3039, 411467.6.peg.538, 411467.6.peg.539, 411467.6.peg.1057, 411467.6.peg.1067, 411467.6.peg.1355, 411467.6.peg.141, 411467.6.peg.142, 411467.6.peg.1502, 411467.6.peg.1544, 411467.6.peg.1590, 411467.6.peg.1640, 411467.6.peg.1647, 411467.6.peg.1671, 411467.6.peg.1806, 411467.6.peg.1807, 411467.6.peg.1858, 411467.6.peg.1883, 411467.6.peg.1885, 411467.6.peg.192, 411467.6.peg.1925, 411467.6.peg.223, 411467.6.peg.2239, 411467.6.peg.2240, 411467.6.peg.2241, 411467.6.peg.2242, 411467.6.peg.2243, 411467.6.peg.2244, 411467.6.peg.2245, 411467.6.peg.2246, 411467.6.peg.2247, 411467.6.peg.2248, 411467.6.peg.2249, 411467.6.peg.2250, 411467.6.peg.2251, 411467.6.peg.2252, 411467.6.peg.2253, 411467.6.peg.2254, 411467.6.peg.2255, 411467.6.peg.2256, 411467.6.peg.2257, 411467.6.peg.2259, 411467.6.peg.2265, 411467.6.peg.2266, 411467.6.peg.2267, 411467.6.peg.2268, 411467.6.peg.2270, 411467.6.peg.2365, 411467.6.peg.2482, 411467.6.peg.2484, 411467.6.peg.2493, 411467.6.peg.2610, 411467.6.peg.2627, 411467.6.peg.2628, 411467.6.peg.2651, 411467.6.peg.2763, 411467.6.peg.2764, 411467.6.peg.2765, 411467.6.peg.2766, 411467.6.peg.2787, 411467.6.peg.2788, 411467.6.peg.3000, 411467.6.peg.3022, 411467.6.peg.3023, 411467.6.peg.3067, 411467.6.peg.3071, 411467.6.peg.312, 411467.6.peg.3149, 411467.6.peg.3150, 411467.6.peg.319, 411467.6.peg.321, 411467.6.peg.332, 411467.6.peg.3488, 411467.6.peg.353, 411467.6.peg.3596, 411467.6.peg.608, 411467.6.peg.610, 411467.6.peg.1319, 411467.6.peg.1650, 411467.6.peg.1836, 411467.6.peg.1866, 411467.6.peg.1975, 411467.6.peg.2269, 411467.6.peg.2400, 411467.6.peg.2458, 411467.6.peg.2630, 411467.6.peg.2631, 411467.6.peg.331, 411467.6.peg.3405, 411467.6.peg.3470, 411467.6.peg.92

Subsystem: Exchange/demand reaction